Terpenoid backbone biosynthesis in Sinorhizobium meliloti GR4
Subsystem of Path2Models BMID000000142118, a genome-scale metabolic model of Sinorhizobium meliloti GR4. It holds 15 reactions and 14 genes.
The model assigns no subsystems; reactions are grouped by the KEGG pathway of their KEGG reaction, so a group may be only a fragment of its pathway. Arrows are two-way because the pipeline did not curate directions.

1. Acetyl-CoA:acetyl-CoA C-acetyltransferase, EC 2.3.1.16, 2.3.1.9
   CoA + acetoacetyl-CoA(4-) <=> 2 acetyl-CoA(4-)  (intracellular)
   Genes: C770_GR4Chr0530 or C770_GR4Chr0885 or C770_GR4Chr1732 or C770_GR4Chr3357 or C770_RS21795
   KEGG R00238

2. 1-Deoxy-D-xylulose-5-phosphate pyruvate-lyase (carboxylating), EC 2.2.1.7
   H(+) + pyruvate + D-glyceraldehyde 3-phosphate <=> CO(2) + 1-deoxy-D-xylulose 5-phosphate(2-)  (intracellular)
   Genes: C770_GR4Chr0879
   KEGG R05636

3. 1-Deoxy-D-xylulose-5-phosphate isomeroreductase, EC 1.1.1.267
   H(+) + NADPH + 1-deoxy-D-xylulose 5-phosphate(2-) <=> 2-C-methyl-D-erythritol 4-phosphate(2-) + NADP(+)  (intracellular)
   Genes: C770_GR4Chr3126
   KEGG R05688

4. CTP: 2-C-Methyl-D-erythritol 4-phosphate cytidylyltransferase, EC 2.7.7.60
   H(+) + diphosphate(3-) + 4-CDP-2-C-methyl-D-erythritol(2-) <=> H(+) + 2-C-methyl-D-erythritol 4-phosphate(2-) + CTP(3-)  (intracellular)
   Genes: C770_GR4Chr1476
   KEGG R05633

5. dimethyallyl diphosphate:NADP+ oxidoreductase, EC 1.17.1.2
   Dimethylallyl diphosphate + H2O + NADP(+) <=> H(+) + NADPH + 1-hydroxy-2-methyl-2-(E)-butenyl 4-diphosphate  (intracellular)
   Genes: C770_GR4Chr0912
   KEGG R07219

6. (E)-4-hydroxy-3-methylbut-2-en-1-yl-diphosphate:oxidized ferredoxin oxidoreductase (hydrating), EC 1.17.7.1
   H(+) + 2-C-methyl-D-erythritol 2,4-cyclic diphosphate(2-) + 2 reduced ferredoxin <=> 2 oxidized ferredoxin + H2O + 1-hydroxy-2-methyl-2-(E)-butenyl 4-diphosphate  (intracellular)
   Genes: C770_GR4Chr3365
   KEGG R08689

7. R08210, EC 1.17.1.2
   Dimethylallyl diphosphate + H2O + NAD(+) <=> H(+) + NADH(2-) + 1-hydroxy-2-methyl-2-(E)-butenyl 4-diphosphate  (intracellular)
   Genes: C770_GR4Chr0912
   KEGG R08210

8. isopentenyl-diphosphate:NAD(P)+ oxidoreductase, EC 1.17.1.2
   H2O + NADP(+) + Isopentenyl diphosphate <=> H(+) + NADPH + 1-hydroxy-2-methyl-2-(E)-butenyl 4-diphosphate  (intracellular)
   Genes: C770_GR4Chr0912
   KEGG R05884

9. isopentenyl-diphosphate:NAD+ oxidoreductase, EC 1.17.1.2
   H2O + NAD(+) + Isopentenyl diphosphate <=> H(+) + NADH(2-) + 1-hydroxy-2-methyl-2-(E)-butenyl 4-diphosphate  (intracellular)
   Genes: C770_GR4Chr0912
   KEGG R08209

10. ATP:4-(Cytidine 5'-diphospho)-2-C-methyl-D-erythritol 2-phosphotransferase, EC 2.7.1.148
   H(+) + 4-CDP-2-C-methyl-D-erythritol 2-phosphate + ADP <=> 4-CDP-2-C-methyl-D-erythritol(2-) + ATP  (intracellular)
   Genes: C770_GR4Chr0841
   KEGG R05634

11. 2-Phospho-4-(cytidine 5'-diphospho)-2-C-methyl-D-erythritol CMP-lyase (cyclizing), EC 4.6.1.12
   4-CDP-2-C-methyl-D-erythritol 2-phosphate <=> 2-C-methyl-D-erythritol 2,4-cyclic diphosphate(2-) + CMP  (intracellular)
   Genes: C770_GR4Chr1476
   KEGG R05637

12. GPPSYN-RXN, EC 2.5.1.1, 2.5.1.10, 2.5.1.29
   Dimethylallyl diphosphate + Isopentenyl diphosphate <=> Geranyl diphosphate + diphosphate(3-)  (intracellular)
   Genes: C770_GR4Chr3362
   KEGG R01658

13. Geranyl-diphosphate:isopentenyl-diphosphate geranyltrans-transferase, EC 2.5.1.1, 2.5.1.10, 2.5.1.29
   Geranyl diphosphate + Isopentenyl diphosphate <=> diphosphate(3-) + Farnesyl diphosphate  (intracellular)
   Genes: C770_GR4Chr3362
   KEGG R02003

14. (2E,6E)-farnesyl-diphosphate:isopentenyl-diphosphate cistransferase (adding 8 isopentenyl units), EC 2.5.1.31
   Farnesyl diphosphate + 8 Isopentenyl diphosphate <=> 8 diphosphate(3-) + Undecaprenyl diphosphate  (intracellular)
   Genes: C770_GR4Chr1517
   KEGG R06447

15. (2E,6E)-farnesyl-diphosphate:isopentenyl-diphosphate farnesyltranstransferase (adding 5 isopentenyl units), EC 2.5.1.90
   Farnesyl diphosphate + 5 Isopentenyl diphosphate <=> 5 diphosphate(3-) + all-trans-Octaprenyl diphosphate  (intracellular)
   Genes: C770_GR4Chr0843
   KEGG R09248